One subsystem of Path2Models BMID000000141348, a genome-scale metabolic model of Stenotrophomonas maltophilia (strain K279a): 26 reactions and 51 genes.
The model assigns no subsystems; reactions are grouped by the KEGG pathway of their KEGG reaction, so a group may be only a fragment of its pathway. Arrows are two-way because the pipeline did not curate directions.

- D-fructofuranose 1,6-bisphosphate(4-) ⇌ D-glyceraldehyde 3-phosphate + glycerone phosphate in the intracellular. D-fructose-1,6-bisphosphate D-glyceraldehyde-3-phosphate-lyase (glycerone-phosphate-forming) (EC 4.1.2.13), encoded by Smlt3797 or MetaCyc_GJE8_3671_MONOMER.
- H(+) + D-fructofuranose 1,6-bisphosphate(4-) + ADP ⇌ ATP + beta-D-fructofuranose 6-phosphate(2-) in the intracellular. ATP:D-fructose-6-phosphate 1-phosphotransferase (EC 2.7.1.11), encoded by Smlt3887 or Smlt0047 or MetaCyc_GJE8_3760_MONOMER.
- H2O + D-fructofuranose 1,6-bisphosphate(4-) ⇌ beta-D-fructofuranose 6-phosphate(2-) + phosphate in the intracellular. D-Fructose-1,6-bisphosphate 1-phosphohydrolase (EC 3.1.3.11), encoded by Smlt0047 or Smlt3887 or MetaCyc_GJE8_44_MONOMER.
- 2-oxoglutarate + O-phospho-L-serine ⇌ 3-phospho-hydroxypyruvate + L-glutamate in the intracellular. 3-Phosphoserine:2-oxoglutarate aminotransferase (EC 2.6.1.52), encoded by Smlt3098 or MetaCyc_GJE8_2999_MONOMER.
- H(+) + NADH(2-) + 3-phospho-hydroxypyruvate ⇌ 3-phospho-D-glycerate + NAD(+) in the intracellular. 3-Phospho-D-glycerate:NAD+ 2-oxidoreductase (EC 1.1.1.95), encoded by Smlt2195 or MetaCyc_GJE8_2134_MONOMER.
- 3-phospho-D-glycerate ⇌ 2-phospho-D-glycerate in the intracellular. 2-Phospho-D-glycerate 2,3-phosphomutase (EC 5.4.2.1, 5.4.2.4), encoded by Smlt0586 or Smlt0963 or Smlt1430 or MetaCyc_GJE8_130_MONOMER or MetaCyc_GJE8_567_MONOMER or MetaCyc_GJE8_928_MONOMER or MetaCyc_GJE8_1389_MONOMER.
- H2O + phosphoenolpyruvate ⇌ 2-phospho-D-glycerate in the intracellular. 2-phospho-D-glycerate hydro-lyase (phosphoenolpyruvate-forming) (EC 4.2.1.11), encoded by Smlt1715 or MetaCyc_GJE8_1671_MONOMER.
- H(+) + NADH(2-) + oxaloacetate ⇌ NAD(+) + (S)-malate in the intracellular. (S)-malate:NAD+ oxidoreductase (EC 1.1.1.299, 1.1.1.37, 1.1.1.38), encoded by Smlt0944 or MetaCyc_GJE8_910_MONOMER.
- formate + NAD(+) ⇌ NADH(2-) + CO(2) in the intracellular. Formate:NAD+ oxidoreductase (EC 1.2.1.2), encoded by Smlt3843a or Smlt3845 or Smlt3846 or MetaCyc_GJE8_3718_MONOMER or MetaCyc_GJE8_3720_MONOMER or MetaCyc_GJE8_3717_MONOMER.
- H(+) + oxaloacetate + phosphate ⇌ CO(2) + H2O + phosphoenolpyruvate in the intracellular. phosphate:oxaloacetate carboxy-lyase (adding phosphate;phosphoenolpyruvate-forming) (EC 4.1.1.31), encoded by Smlt0778.
- H(+) + CO(2) + reduced ferredoxin + acetyl-CoA(4-) ⇌ CoA + oxidized ferredoxin + pyruvate in the intracellular. pyruvate:ferredoxin 2-oxidoreductase (CoA-acetylating) (EC 1.2.7.-, 1.2.7.1), encoded by Smlt0490 or Smlt1748 or Smlt3199 or Smlt4120 or Smlt4121 or Smlt4338 or Smlt4339 or Smlt4341.
- H2O + pyruvate + ATP ⇌ 2 H(+) + AMP + phosphoenolpyruvate + phosphate in the intracellular. ATP:pyruvate,water phosphotransferase (EC 2.7.9.2), encoded by Smlt2975 or Smlt3798 or MetaCyc_GJE8_2879_MONOMER.
- formate + NADP(+) ⇌ CO(2) + NADPH in the intracellular. formate:NADP+ oxidoreductase (EC 1.2.1.2, 1.2.1.43), encoded by Smlt3843a or Smlt3845 or Smlt3846 or MetaCyc_GJE8_3718_MONOMER or MetaCyc_GJE8_3720_MONOMER.
- H(+) + NADH(2-) + S-formylglutathionate(1-) ⇌ S-(hydroxymethyl)glutathione(1-) + NAD(+) in the intracellular. S-(hydroxymethyl)glutathione dehydrogenase (EC 1.-.-.-, 1.1.1.284), encoded by Smlt3978.
- formaldehyde + glutathione ⇌ S-(hydroxymethyl)glutathione(1-) in the intracellular. S-(hydroxymethyl)glutathione synthase (EC 4.4.1.22), no gene assigned.
- H(+) + NADH(2-) + formaldehyde ⇌ methanol + NAD(+) in the intracellular. methanol:NAD+ oxidoreductase (EC 1.1.1.244), encoded by Smlt0372 or Smlt1385 or Smlt3583.
- hydrogen peroxide + formaldehyde ⇌ methanol + dioxygen in the intracellular. Methanol:oxygen oxidereductase (EC 1.1.3.13), encoded by Smlt0372 or Smlt1385 or Smlt3583.
- 2 H(+) + 2 ferrocytochrome c + formaldehyde ⇌ methanol + 2 ferricytochrome c in the intracellular. methanol:ferricytochrome-c oxidoreductase (EC 1.1.2.7), encoded by Smlt0372 or Smlt1385 or Smlt3583.
- H2O + S-formylglutathionate(1-) ⇌ H(+) + formate + glutathione in the intracellular. S-Formylglutathione hydrolase (EC 3.1.2.12), encoded by Smlt3976.
- acetyl phosphate(2-) + ADP ⇌ acetate + ATP in the intracellular. ATP:acetate phosphotransferase (EC 2.7.2.1, 2.7.2.15), encoded by MetaCyc_GJE8_1235_MONOMER.
- diphosphate(3-) + AMP + acetyl-CoA(4-) ⇌ CoA + acetate + ATP in the intracellular. Acetate:CoA ligase (AMP-forming) (EC 6.2.1.1), encoded by Smlt4623 or MetaCyc_GJE8_4460_MONOMER.
- CoA + acetyl phosphate(2-) ⇌ acetyl-CoA(4-) + phosphate in the intracellular. acetyl-CoA:phosphate acetyltransferase (EC 2.3.1.8), encoded by MetaCyc_GJE8_3810_MONOMER.
- H2O + O-phospho-L-serine ⇌ L-serine + phosphate in the intracellular. O-phospho-L-serine phosphohydrolase (EC 3.1.3.2, 3.1.3.26, 3.1.3.3, 3.1.3.8), no gene assigned.
- (6R)-5,10-methylenetetrahydrofolate + H2O + glycine ⇌ L-serine + (6S)-5,6,7,8-tetrahydrofolate in the intracellular. 5,10-Methylenetetrahydrofolate:glycine hydroxymethyltransferase (EC 2.1.2.1), encoded by Smlt0718 or Smlt3658 or MetaCyc_GJE8_691_MONOMER.
- H2O + glycine + 5,10-methylenetetrahydromethanopterin(3-) ⇌ L-serine + 5,6,7,8-tetrahydromethanopterin(3-) in the intracellular. 5,10-methylenetetrahydromethanopterin:glycine hydroxymethyltransferase (EC 2.1.2.-, 2.1.2.1), encoded by Smlt0718.
- L-serine + glyoxylate ⇌ glycine + 3-hydroxypyruvate in the intracellular. L-Serine:glyoxylate aminotransferase (EC 2.6.1.45), encoded by Smlt0718.

Genes: Smlt3797, MetaCyc_GJE8_3671_MONOMER, Smlt1715, MetaCyc_GJE8_1671_MONOMER, Smlt0586, Smlt0963, Smlt1430, MetaCyc_GJE8_130_MONOMER, MetaCyc_GJE8_567_MONOMER, MetaCyc_GJE8_928_MONOMER, MetaCyc_GJE8_1389_MONOMER, Smlt3887, Smlt0047, MetaCyc_GJE8_3760_MONOMER, MetaCyc_GJE8_44_MONOMER, Smlt4623, MetaCyc_GJE8_4460_MONOMER, Smlt0944, MetaCyc_GJE8_910_MONOMER, Smlt2195, MetaCyc_GJE8_2134_MONOMER, Smlt3098, MetaCyc_GJE8_2999_MONOMER, Smlt0718, Smlt3658, MetaCyc_GJE8_691_MONOMER, Smlt0778, Smlt2975, Smlt3798, MetaCyc_GJE8_2879_MONOMER, Smlt3843a, Smlt3845, Smlt3846, MetaCyc_GJE8_3718_MONOMER, MetaCyc_GJE8_3720_MONOMER, MetaCyc_GJE8_3717_MONOMER, Smlt3976, Smlt3978, Smlt0372, Smlt1385, Smlt3583, Smlt0490, Smlt1748, Smlt3199, Smlt4120, Smlt4121, Smlt4338, Smlt4339, Smlt4341, MetaCyc_GJE8_1235_MONOMER, MetaCyc_GJE8_3810_MONOMER

Subsystem: Methane metabolism